Path2Models BMID000000141312: Benzoxazinoid biosynthesis
Organism: Metallosphaera cuprina (strain Ar-4)
1 reaction and 3 genes.
The model assigns no subsystems; reactions are grouped by the KEGG pathway of their KEGG reaction, so a group may be only a fragment of its pathway. Arrows are two-way because the pipeline did not curate directions.

- indole + D-glyceraldehyde 3-phosphate <-> (1S,2R)-1-C-(indol-3-yl)glycerol 3-phosphate(2-) in the intracellular. (1S,2R)-1-C-(indol-3-yl)glycerol 3-phosphate D-glyceraldehyde-3-phosphate-lyase (EC 4.1.2.8, 4.2.1.20), encoded by trpA [Mcup_0538] or MetaCyc_GHTI_554_MONOMER or MetaCyc_GHTI_555_MONOMER.